Pathway: Homologous recombination - Zymomonas mobilis subsp. pomaceae ATCC 29192
KEGG pathway zmp03440
Organism: Zymomonas mobilis subsp. pomaceae ATCC 29192 (Prokaryotes > Bacteria > Alphaproteobacteria > Zymomonas)
Projected from a reference pathway through KEGG orthologs, so not all of it need apply to this organism.
Class: Genetic Information Processing > Replication and repair

## Genes
Zymop_0078: single-stranded-DNA-specific exonuclease RecJ [K07462; EC 3.1.-.-]
Zymop_1562: single-strand binding protein [K03111]
Zymop_1522: DNA replication and repair protein RecF [K03629]
Zymop_0557: DNA repair protein RecO [K03584]
Zymop_0451: recombination protein RecR [K06187]
Zymop_0134: recA protein [K03553]
Zymop_0942: DNA polymerase I [K02335; EC 2.7.7.7]
Zymop_1048: Holliday junction DNA helicase RuvA [K03550]
Zymop_1045: Holliday junction DNA helicase RuvB [K03551; EC 5.6.2.4]
Zymop_1049: crossover junction endodeoxyribonuclease RuvC [K01159; EC 3.1.21.10]
Zymop_1470: DEAD/DEAH box helicase domain protein [K03655; EC 5.6.2.4]
Zymop_1565: DNA polymerase III, alpha subunit [K02337; EC 2.7.7.7]
Zymop_0297: DNA polymerase III, beta subunit [K02338; EC 2.7.7.7]
Zymop_0404: DNA polymerase III, subunits gamma and tau [K02343; EC 2.7.7.7]
Zymop_1634: DNA polymerase III delta [K02340; EC 2.7.7.7]
Zymop_0198: DNA-directed DNA polymerase [K02341; EC 2.7.7.7]
Zymop_1157: DNA polymerase III, epsilon subunit [K02342; EC 2.7.7.7]
Zymop_0031: DNA polymerase III chi subunit HolC [K02339; EC 2.7.7.7]
Zymop_1199: primosomal protein N' [K04066; EC 5.6.2.4]
